One subsystem of CA (cumbof/muODE), a genome-scale metabolic model of an organism or community that the file does not name: 4 reactions and 4 genes.

- ATP + L-Aspartate <=> ADP + 4-Phospho-L-aspartate in the cytosol. ATP:L-aspartate 4-phosphotransferase (EC 2.7.2.4), encoded by AAVN02000003_1_63. KEGG R00480; MetaNetX MNXR96085.
- Phosphate + NADP + L-Aspartate4-semialdehyde <=> H+ + NADPH + 4-Phospho-L-aspartate in the cytosol. L-Aspartate-4-semialdehyde:NADP+ oxidoreductase (phosphorylating) (EC 1.2.1.11), encoded by AAVN02000003_1_64. KEGG R02291; MetaNetX MNXR96039.
- Pyruvate + L-Aspartate4-semialdehyde => H2O + H+ + (2S,4S)-4-Hydroxy-2,3,4,5-tetrahydrodipicolinate in the cytosol. L-Aspartate-4-semialdehyde hydro-lyase (adding pyruvate and cyclizing) (EC 4.3.3.7), encoded by AAVN02000001_1_363.
- 2-Oxoglutarate + LL-2,6-Diaminopimelate <=> H2O + H+ + L-Glutamate + tetrahydrodipicolinate in the cytosol. LL-2,6-diaminoheptanedioate:2-oxoglutarate aminotransferase (EC 2.6.1.83), encoded by AAVN02000001_1_369. KEGG R07613; MetaNetX MNXR97144.

Subsystem: L-lysine biosynthesis VI